# De Novo Triacylglycerol Biosynthesis TG(18:3(6Z,9Z,12Z)/20:3(5Z,8Z,11Z)/20:5(5Z,8Z,11Z,14Z,17Z)) (SMP0024564, PW025439)

Organism: Homo sapiens
Category: Metabolic

## Reactions and transport
1. NADH + Dihydroxyacetone phosphate + Hydrogen Ion => NAD + Glycerol 3-phosphate; catalyst: Glycerol-3-phosphate dehydrogenase [NAD(+)], cytoplasmic (GPD1)
2. gamma-Linolenoyl-CoA + Glycerol 3-phosphate => Coenzyme A + LPA(18:3(6Z,9Z,12Z)/0:0); catalyst: Glycerol-3-phosphate acyltransferase 1, mitochondrial (GPAM)
3. LPA(18:3(6Z,9Z,12Z)/0:0) + Meadoyl-CoA => Coenzyme A + PA(18:3(6Z,9Z,12Z)/20:3(5Z,8Z,11Z)); catalyst: 1-acyl-sn-glycerol-3-phosphate acyltransferase alpha (AGPAT1)
4. Water + PA(18:3(6Z,9Z,12Z)/20:3(5Z,8Z,11Z)) => DG(18:3(6Z,9Z,12Z)/20:3(5Z,8Z,11Z)/0:0) + Phosphate; catalyst: Phosphatidate phosphatase LPIN1 (LPIN1)
5. DG(18:3(6Z,9Z,12Z)/20:3(5Z,8Z,11Z)/0:0) + Eicosapentaenoyl-CoA => Coenzyme A + TG(18:3(6Z,9Z,12Z)/20:3(5Z,8Z,11Z)/20:5(5Z,8Z,11Z,14Z,17Z)); catalyst: Diacylglycerol O-acyltransferase 1 (DGAT1)

## Linked pathways
Glycolysis via Dihydroxyacetone phosphate

## Proteins
Glycerol-3-phosphate acyltransferase 1, mitochondrial (GPAM, Q9HCL2); Glycerol-3-phosphate dehydrogenase [NAD(+)], cytoplasmic (GPD1, P21695); 1-acyl-sn-glycerol-3-phosphate acyltransferase alpha (AGPAT1, Q99943); Diacylglycerol O-acyltransferase 1 (DGAT1, O75907); Phosphatidate phosphatase LPIN1 (LPIN1, Q14693)

## Metabolites
Coenzyme A; DG(18:3(6Z,9Z,12Z)/20:3(5Z,8Z,11Z)/0:0); Dihydroxyacetone phosphate; Eicosapentaenoyl-CoA; Glycerol 3-phosphate; Hydrogen Ion; LPA(18:3(6Z,9Z,12Z)/0:0); Meadoyl-CoA; NAD; NADH; PA(18:3(6Z,9Z,12Z)/20:3(5Z,8Z,11Z)); Phosphate; TG(18:3(6Z,9Z,12Z)/20:3(5Z,8Z,11Z)/20:5(5Z,8Z,11Z,14Z,17Z)); Water; gamma-Linolenoyl-CoA

## Summary
A triglyceride (TG, triacylglycerol, TAG, or triacylglyceride) is an ester derived from glycerol and three fatty acids. Triglycerides are the main constituents of body fat in humans and other animals, as well as vegetable fat. They are also present in the blood to enable the bidirectional transference of adipose fat and blood glucose from the liver, and are a major component of human skin oils. (Wikipedia) De novo biosynthesis of triglycerides is also known as the phosphatidic acid pathway, and it is mainly associated with the liver and adipose tissue. All membrane-localized enzymes are coloured dark green in the image. First, dihydroxyacetone phosphate (or glycerone phosphate) from glycolysis is used by the cytosolic enzyme glycerol-3-phosphate dehydrogenase [NAD(+)] to synthesize sn-glycerol 3-phosphate. Second, the mitochondrial outer membrane enzyme glycerol-3-phosphate acyltransferase esterifies an acyl-group to the sn-1 position of sn-glycerol 3-phosphate to form 1-acyl-sn-glycerol 3-phosphate (lysophosphatidic acid or LPA). The next three steps are localized to the endoplasmic reticulum membrane. The enzyme 1-acyl-sn-glycerol-3-phosphate acyltransferase converts LPA into phosphatidic acid (1,2-diacyl-sn-glycerol 3-phosphate) by esterifying an acyl-group to the sn-2 position of the glycerol backbone. Next, magnesium-dependent phosphatidate phosphatase catalyzes the conversion of phosphatidic acid into diacylglycerol. Last, the enzyme diacylglycerol O-acyltransferase synthesizes triacylglycerol from diacylglycerol and a fatty acyl-CoA.

## References
PMID 18238778, PMID 21873652, PMID 16214399, PMID 8944226, PMID 24549054, PMID 7772607, PMID 14702039, PMID 17974005